Drug metabolism in Staphylococcus aureus subsp aureus 21272
Subsystem of AGORA2 Staphylococcus aureus subsp aureus 21272, a genome-scale metabolic model of Staphylococcus aureus subsp aureus 21272, version 2.01. It holds 4 reactions and 3 genes.

- 5-Aminosalicylic Acid (Mesalamine) [extracellular space] + Acetyl-CoA [cytosol] → N-Acetyl-5-Aminosalicylic Acid [extracellular space] + CoA [cytosol]. 5-aminosalicylic acid acetylation, encoded by 904750.3.693_49.peg.
- O2 [extracellular space] + R788 (Fostamatinib) [extracellular space] → CO2 [extracellular space] + H+ [cytosol] + phosphate [cytosol] + R406 [extracellular space]. Glycerone Phosphate Phosphohydrolase (Fostamatinib), encoded by 904750.3.621.peg.
- Gemcitabine + H2O + H+ → 2,2-Difluorodeoxyuridine + Ammonium in the cytosol. Cytidine Deaminase (Gemcitabine), encoded by 904750.3.293.peg.
- Acetyl-CoA [cytosol] + Isoniazid [extracellular space] ⇌ N-Acetylisoniazid [extracellular space] + CoA [cytosol]. 5-aminosalicylic acid acetylation, encoded by 904750.3.693_49.peg.

Genes: 904750.3.693_49.peg, 904750.3.621.peg, 904750.3.293.peg